One subsystem of SRR9220657.asm1 (Gibbons-Lab/2021_microbiome_course_data), a genome-scale metabolic model of an organism or community that the file does not name: 105 reactions and 116 genes.
The model file names no subsystems; reactions are grouped by the subsystem or pathway that their identifiers have in BiGG, VMH, KEGG or MetaCyc, so a group may be only a fragment of its pathway.

1. Arsenate reductase, EC 1.20.4.1
   Arsenate + 2 Reduced glutathione + 2 H+ => Arsenite + Oxidized glutathione + H2O  (cytosol)
   Genes: k141_10_13 or (k141_127_22 and k141_43_26)
   MetaNetX MNXR96113

2. Calcium (Ca+2) transport out via proton antiport (periplasm)
   Calcium [cytosol] + H+ [periplasm] => Calcium [periplasm] + H+ [cytosol]
   Genes: k141_59_19
   MetaNetX MNXR96437

3. Calcium / sodium antiporter (1:1)
   Calcium [cytosol] + Sodium [periplasm] <=> Calcium [periplasm] + Sodium [cytosol]
   Genes: k141_100_179
   Rhea 29255, 29256; MetaNetX MNXR96460

4. Coprogen(Fe(III)) reductase
   2 Coprogen + Reduced FMN => 2 Coprogen unloaded (no Fe(III)) + 2 Fe2+ + FMN C17H19N4O9P + 2 H+  (cytosol)
   MetaNetX MNXR96869

5. Coprogen unloaded secretion
   Coprogen unloaded (no Fe(III)) [cytosol] + H+ [periplasm] => Coprogen unloaded (no Fe(III)) [periplasm] + H+ [cytosol]
   MetaNetX MNXR96872

6. Coprogen unloaded secretion (extracellular)
   Coprogen unloaded (no Fe(III)) [periplasm] + H+ [periplasm] => Coprogen unloaded (no Fe(III)) [extracellular space] + H+ [cytosol]
   MetaNetX MNXR96871

7. Iron (Fe+2) transport out via proton antiport (periplasm)
   Fe2+ [cytosol] + H+ [periplasm] => Fe2+ [periplasm] + H+ [cytosol]
   Genes: k141_116_81
   Rhea 29439, 29440; MetaNetX MNXR99506

8. Iron (II) transport via ABC system (periplasm)
   ATP [cytosol] + Fe2+ [periplasm] + H2O [cytosol] => ADP [cytosol] + Fe2+ [cytosol] + H+ [cytosol] + Phosphate [cytosol]
   Genes: k141_43_148 or (k141_59_87 and k141_59_88 and k141_59_89 and k141_59_90)
   MetaNetX MNXR99504

9. Iron (II) transport in via proton symport (periplasm)
   Fe2+ [periplasm] + H+ [periplasm] => Fe2+ [cytosol] + H+ [cytosol]
   Genes: k141_151_127
   Rhea 29579, 29580; MetaNetX MNXR99501

10. Iron (+2) transport in via permease (no H+)
   Fe2+ [periplasm] => Fe2+ [cytosol]
   Genes: k141_100_35
   Rhea 28486, 28487; MetaNetX MNXR99505

11. Ferroxidase, EC 1.16.3.1
   4 Fe2+ + 4 H+ + O2 => 4 Iron (Fe3+) + 2 H2O  (periplasm)
   Genes: k141_117_286 or k141_149_45
   Rhea 11148, 11149; KEGG R00078; MetaNetX MNXR99561

12. Iron (III) transport via ABC system (periplasm to cytoplasm), EC 3.6.3.30
   ATP [cytosol] + Iron (Fe3+) [periplasm] + H2O [cytosol] => ADP [cytosol] + Iron (Fe3+) [cytosol] + H+ [cytosol] + Phosphate [cytosol]
   Genes: k141_183_145 or (k141_10_78 and k141_117_157) or (k141_10_78 and k141_117_234) or (k141_140_131 and k141_183_145)
   Rhea 12332, 12333; MetaNetX MNXR99525

13. Cuprous Oxidase (Cu+1), EC 1.16.3
   4 Cu+ + 4 H+ + O2 => 4 Copper + 2 H2O  (periplasm)
   Genes: k141_117_286
   Rhea 30083, 30084; MetaNetX MNXR96948

14. Copper transport in via permease (no H+)
   Copper [periplasm] => Copper [cytosol]
   Genes: k141_100_35
   Rhea 28703, 28704; MetaNetX MNXR96951

15. Copper (Cu+2) ABC transporter (periplasm), EC 3.6.3.4
   ATP [cytosol] + Copper [cytosol] + H2O [cytosol] => ADP [cytosol] + Copper [periplasm] + H+ [cytosol] + Phosphate [cytosol]
   Genes: k141_43_85 or k141_56_11
   Rhea 10376, 10377; MetaNetX MNXR96950

16. Cyanide sulfurtransferase (periplasmic), EC 2.8.1.1
   Hydrogen cyanide + Thiosulfate => H+ + Sulfite + Thiocyanate  (periplasm)
   Genes: k141_140_58 or k141_183_146
   Rhea 16881, 16882; KEGG R01931; MetaNetX MNXR138187

17. 23dhbsz3  Fe III import
   2-3-dihydroxybenzoylserine trimer-Fe-III [extracellular space] + H+ [periplasm] => 2-3-dihydroxybenzoylserine trimer-Fe-III [periplasm] + H+ [cytosol]
   Genes: (k141_100_1 and k141_100_2 and k141_106_96 and k141_6_7) or (k141_100_1 and k141_100_2 and k141_42_150 and k141_6_7)
   MetaNetX MNXR97373

18. 23dhbsz3 Fe III transport via ABC system periplasm
   ATP [cytosol] + 2-3-dihydroxybenzoylserine trimer-Fe-III [periplasm] + H2O [cytosol] => ADP [cytosol] + 2-3-dihydroxybenzoylserine trimer-Fe-III [cytosol] + H+ [cytosol] + Phosphate [cytosol]
   Genes: k141_42_141 and k141_42_143 and k141_42_144 and k141_42_145
   MetaNetX MNXR97371

19. Fe(III)-(2,3-dihydroxybenzoylserine)3 reductase via NADPH
   2 2-3-dihydroxybenzoylserine trimer-Fe-III + NADPH => 2 2-3-dihydroxybenzoylserine trimer + 2 Fe2+ + 3 H+ + NADP+  (cytosol)
   Genes: k141_100_59

20. 23DHBS polymer hydrolase
   2-3-dihydroxybenzoylserine trimer + H2O => 2-3-dihydroxybenzoylserine dimer + 2,3-dihydroxybenzoylserine + H+  (cytosol)
   Genes: k141_42_149
   MetaNetX MNXR97376

21. 23DHBS polymer hydrolase
   2-3-dihydroxybenzoylserine dimer + H2O => 2 2,3-dihydroxybenzoylserine + H+  (cytosol)
   Genes: k141_42_149
   MetaNetX MNXR97375

22. Fe3dhbzs3 Fe III reduction and offloading
   FADH2 + 2 2-3-dihydroxybenzoylserine trimer-Fe-III => 2 2-3-dihydroxybenzoylserine trimer + FAD + 2 Fe2+ + 4 H+  (cytosol)
   Genes: k141_42_149
   MetaNetX MNXR99539

23. Fe3dhbzs3 Fe III reduction and offloading
   2 2-3-dihydroxybenzoylserine trimer-Fe-III + Reduced FMN => 2 2-3-dihydroxybenzoylserine trimer + 2 Fe2+ + FMN C17H19N4O9P + 4 H+  (cytosol)
   Genes: k141_42_149
   MetaNetX MNXR99540

24. Fe3dhbzs3 Fe III reduction and offloading
   2 2-3-dihydroxybenzoylserine trimer-Fe-III + Reduced riboflavin => 2 2-3-dihydroxybenzoylserine trimer + 2 Fe2+ + 4 H+ + Riboflavin C17H20N4O6  (cytosol)
   Genes: k141_42_149
   MetaNetX MNXR99541

25. FMNH2-dependent monooxygenase, EC 1.14.14.5
   Reduced FMN + Isethionic acid + O2 => FMN C17H19N4O9P + Glycolaldehyde + H2O + H+ + Sulfite  (cytosol)
   Genes: k141_127_125
   Rhea 29715, 29716; MetaNetX MNXR99485

26. FMNH2-dependent monooxygenase (methanesulfonate), EC 1.14.14.34, 1.14.14.5
   Reduced FMN + Methanesulfonate + O2 => Formaldehyde + FMN C17H19N4O9P + H2O + H+ + Sulfite  (cytosol)
   Genes: k141_127_125
   Rhea 29307, 29308; KEGG R10206; MetaNetX MNXR99487

27. FMNH2-dependent monooxygenase (ethanesulfonate)
   Ethanesulfonate + Reduced FMN + O2 => Acetaldehyde + FMN C17H19N4O9P + H2O + H+ + Sulfite  (cytosol)
   Genes: k141_127_125
   Rhea 29727, 29728; MetaNetX MNXR99489

28. FMNH2-dependent monooxygenase (butanesulfonate), EC 1.14.14.5
   Butanesulfonate + Reduced FMN + O2 => Butanal + FMN C17H19N4O9P + H2O + H+ + Sulfite  (cytosol)
   Genes: k141_127_125
   MetaNetX MNXR99491

29. FMNH2-dependent monooxygenase (sulfoacetate)
   Reduced FMN + O2 + Sulfoacetate => FMN C17H19N4O9P + Glyoxylate + H2O + H+ + Sulfite  (cytosol)
   Genes: k141_127_125
   Rhea 29311, 29312; MetaNetX MNXR99495

30. Ferric-dicitrate reductase via nadph
   2 Fe(III)dicitrate + NADPH => 4 Citrate + 2 Fe2+ + H+ + NADP+  (cytosol)
   Genes: k141_100_59

31. Iron transport from ferric-dicitrate via ABC system (periplasm)
   ATP [cytosol] + Fe(III)dicitrate [periplasm] + H2O [cytosol] => ADP [cytosol] + 2 Citrate [cytosol] + Iron (Fe3+) [cytosol] + H+ [cytosol] + Phosphate [cytosol]
   Genes: k141_117_314 or (k141_117_314 and k141_117_315 and k141_117_316) or (k141_43_18 and k141_51_8 and k141_51_9) or (k141_37_10 and k141_37_11 and k141_37_12 and k141_37_13)
   MetaNetX MNXR99508

32. Ferric 2,3-dihydroxybenzoylserine transport via ABC system (periplasm)
   ATP [cytosol] + Ferric 2,3-dihydroxybenzoylserine [periplasm] + H2O [cytosol] => ADP [cytosol] + Ferric 2,3-dihydroxybenzoylserine [cytosol] + H+ [cytosol] + Phosphate [cytosol]
   Genes: k141_42_141 and k141_42_143 and k141_42_144 and k141_42_145
   MetaNetX MNXR99511

33. Release of Fe(III) from ferric 2,3-dihydroxybenzoylserine
   Ferric 2,3-dihydroxybenzoylserine => 2,3-dihydroxybenzoylserine + Iron (Fe3+)  (cytosol)
   MetaNetX MNXR99510

34. Ferric-dicitrate transport via ABC system (periplasm)
   ATP [cytosol] + Fe(III)hydroxamate [periplasm] + H2O [cytosol] => ADP [cytosol] + Fe(III)hydroxamate [cytosol] + H+ [cytosol] + Phosphate [cytosol]
   Genes: k141_117_314 and k141_117_315 and k141_117_316
   MetaNetX MNXR99519

35. Fe(III)hydroxamate reductase
   FADH2 + 2 Fe(III)hydroxamate => FAD + 2 Fe2+ + 2 Fe(III)hydoxamate, unloaded + 2 H+  (cytosol)
   MetaNetX MNXR99514

36. Fe(III)hydroxamate unloaded secretion
   Fe(III)hydoxamate, unloaded [cytosol] + H+ [periplasm] => Fe(III)hydoxamate, unloaded [periplasm] + H+ [cytosol]
   MetaNetX MNXR99517

37. Fe(III)hydroxamate unloaded secretion (extracellular)
   Fe(III)hydoxamate, unloaded [periplasm] + H+ [periplasm] => Fe(III)hydoxamate, unloaded [extracellular space] + H+ [cytosol]
   MetaNetX MNXR99518

38. Fe-enterobactin transport via ABC system (periplasm), EC 3.6.3.34
   ATP [cytosol] + Fe-enterobactin [periplasm] + H2O [cytosol] => ADP [cytosol] + Fe-enterobactin [cytosol] + H+ [cytosol] + Phosphate [cytosol]
   Genes: k141_42_141 and k141_42_143 and k141_42_144 and k141_42_145
   MetaNetX MNXR99546

39. Enterochelin Esterase (Fe containing)
   Fe-enterobactin + 3 H2O => 3 2,3-dihydroxybenzoylserine + Iron (Fe3+) + 2 H+  (cytosol)
   Genes: k141_42_149
   Rhea 30111, 30112; MetaNetX MNXR97935

40. Enterochelin Esterase (Fe containing)
   Fe-enterobactin + H2O + H+ => 2-3-dihydroxybenzoylserine trimer-Fe-III  (cytosol)
   Genes: k141_42_149

41. Fe-enterobactin reduction (Fe(III)-unloading)
   FADH2 + 2 Fe-enterobactin => 2 Enterochelin + FAD + 2 Fe2+ + 2 H+  (cytosol)
   Genes: k141_42_149
   MetaNetX MNXR99543

42. Enterochelin Esterase, EC 3.1.1
   Enterochelin + 3 H2O => 3 2,3-dihydroxybenzoylserine + 2 H+  (cytosol)
   Genes: k141_42_149
   Rhea 28018, 28019; MetaNetX MNXR97934

43. Enterobactin hydrolase
   Enterochelin + H2O => 2-3-dihydroxybenzoylserine trimer  (cytosol)
   Genes: k141_42_149
   MetaNetX MNXR97938

44. Fe-enterobactin reduction (Fe(III)-unloading)
   2 Fe-enterobactin + Reduced FMN => 2 Enterochelin + 2 Fe2+ + FMN C17H19N4O9P + 2 H+  (cytosol)
   Genes: k141_42_149
   MetaNetX MNXR99544

45. Fe-enterobactin reduction (Fe(III)-unloading)
   2 Fe-enterobactin + Reduced riboflavin => 2 Enterochelin + 2 Fe2+ + 2 H+ + Riboflavin C17H20N4O6  (cytosol)
   Genes: k141_42_149
   MetaNetX MNXR99545

46. Fe-enterobactin reduction via nadph
   2 Fe-enterobactin + NADPH => 2 Enterochelin + 2 Fe2+ + H+ + NADP+  (cytosol)
   Genes: k141_100_59

47. Enterochelin transport (secretion periplasm)
   Enterochelin [periplasm] + H+ [periplasm] => Enterochelin [extracellular space] + H+ [cytosol]
   Genes: k141_100_28
   MetaNetX MNXR99548

48. Ferroxamine transport via ABC system (periplasm)
   ATP [cytosol] + Generic ferrioxamine-Fe-III [periplasm] + H2O [cytosol] => ADP [cytosol] + Generic ferrioxamine-Fe-III [cytosol] + H+ [cytosol] + Phosphate [cytosol]
   Genes: k141_117_314 or (k141_117_314 and k141_117_315 and k141_117_316) or (k141_43_18 and k141_51_8 and k141_51_9)
   MetaNetX MNXR143100

49. Ferroxamine reductase
   FADH2 + 2 Generic ferrioxamine-Fe-III => FAD + 2 Fe2+ + 2 Ferroxamine minus Fe(3) + 2 H+  (cytosol)
   Genes: k141_117_129 or k141_121_7
   MetaNetX MNXR143097

50. Ferroxamine (minus Fe3) secretion (to periplasm)
   Ferroxamine minus Fe(3) [cytosol] + H+ [periplasm] => Ferroxamine minus Fe(3) [periplasm] + H+ [cytosol]
   MetaNetX MNXR99555

51. Ferroxamine (minus Fe3) secretion (to extracellular)
   Ferroxamine minus Fe(3) [periplasm] + H+ [periplasm] => Ferroxamine minus Fe(3) [extracellular space] + H+ [cytosol]
   MetaNetX MNXR99554

52. Ferroxamine reductase
   2 Generic ferrioxamine-Fe-III + Reduced FMN => 2 Fe2+ + 2 Ferroxamine minus Fe(3) + FMN C17H19N4O9P + 2 H+  (cytosol)
   Genes: k141_117_129 or k141_121_7
   MetaNetX MNXR143098

53. Ferroxamine reductase
   2 Generic ferrioxamine-Fe-III + Reduced riboflavin => 2 Fe2+ + 2 Ferroxamine minus Fe(3) + 2 H+ + Riboflavin C17H20N4O6  (cytosol)
   Genes: k141_117_129 or k141_121_7
   MetaNetX MNXR143099

54. Mercury (Hg+2) ABC transporter (periplasm)
   ATP [cytosol] + H2O [cytosol] + Mercury charged 2 [cytosol] => ADP [cytosol] + H+ [cytosol] + Mercury charged 2 [periplasm] + Phosphate [cytosol]
   Genes: k141_43_85
   MetaNetX MNXR100623

55. Mercury (Hg+2) transport out via proton antiport (periplasm)
   H+ [periplasm] + Mercury charged 2 [cytosol] => H+ [cytosol] + Mercury charged 2 [periplasm]
   Genes: k141_116_81
   MetaNetX MNXR100624

56. Magnesium (+2) transport in via diffusion
   Magnesium [periplasm] => Magnesium [cytosol]
   Genes: k141_121_33 or k141_140_81
   Rhea 29827, 29828; MetaNetX MNXR101507

57. Magnesium (Mg+2) ABC transporter (ubtake, periplasm), EC 3.6.3.2
   ATP [cytosol] + H2O [cytosol] + Magnesium [periplasm] => ADP [cytosol] + H+ [cytosol] + Magnesium [cytosol] + Phosphate [cytosol]
   Genes: k141_27_35 or k141_43_12
   Rhea 10260, 10261; MetaNetX MNXR101505

58. Molybdate transport via ABC system (periplasm), EC 3.6.3.29
   ATP [cytosol] + H2O [cytosol] + Molybdate [periplasm] => ADP [cytosol] + H+ [cytosol] + Molybdate [cytosol] + Phosphate [cytosol]
   Genes: k141_30_42 or (k141_30_41 and k141_30_42) or (k141_10_76 and k141_10_77 and k141_10_78) or (k141_30_41 and k141_30_42 and k141_30_43) or (k141_10_75 and k141_10_76 and k141_10_77 and k141_10_78) or (k141_10_76 and k141_10_77 and k141_10_78 and k141_116_84)
   Rhea 22020, 22021; MetaNetX MNXR101689

59. Nitrious oxide transport (diffusion)
   Nitrous oxide [periplasm] <=> Nitrous oxide [cytosol]
   Genes: none (spontaneous)
   MetaNetX MNXR101797

60. Sodium proton antiporter (H:NA is 1.5) (periplasm)
   3 H+ [periplasm] + 2 Sodium [cytosol] => 3 H+ [cytosol] + 2 Sodium [periplasm]
   Genes: k141_59_58
   Rhea 29247, 29248; MetaNetX MNXR101914

61. Sodium proton antiporter (H:NA is 2) (periplasm)
   2 H+ [periplasm] + Sodium [cytosol] => 2 H+ [cytosol] + Sodium [periplasm]
   Genes: k141_117_183
   Rhea 29251, 29252; MetaNetX MNXR101915

62. Sodium transport out via proton antiport (cytoplasm to periplasm)
   H+ [periplasm] + Sodium [cytosol] => H+ [cytosol] + Sodium [periplasm]
   Genes: k141_189_43 or k141_43_201 or k141_56_16 or k141_59_19 or k141_59_51
   Rhea 29419, 29420; MetaNetX MNXR101803

63. Ammonia reversible transport (periplasm)
   Ammonium [periplasm] <=> Ammonium [cytosol]
   Genes: k141_56_42 (can also be spontaneous)
   Rhea 28747, 28748; MetaNetX MNXR101950

64. NO transport (diffusion)
   Nitric oxide [periplasm] <=> Nitric oxide [cytosol]
   Genes: none (spontaneous)
   MetaNetX MNXR101998

65. O2 transport via diffusion (periplasm)
   O2 [periplasm] <=> O2 [cytosol]
   Genes: none (spontaneous)
   MetaNetX MNXR102090

66. Phosphate reversible transport via symport (periplasm)
   H+ [periplasm] + Phosphate [periplasm] => H+ [cytosol] + Phosphate [cytosol]
   Genes: k141_43_39 or k141_54_59
   Rhea 29939, 29940; MetaNetX MNXR102872

67. Phosphate export via facillated diffusion (periplasm)
   Phosphate [cytosol] => Phosphate [periplasm]
   Genes: k141_94_9

68. Phosphate transport via ABC system (uptake, periplasm), EC 3.6.3.27
   ATP [cytosol] + H2O [cytosol] + Phosphate [periplasm] => ADP [cytosol] + H+ [cytosol] + 2 Phosphate [cytosol]
   Genes: (k141_89_56 and k141_89_57 and k141_89_58) or (k141_89_56 and k141_89_57 and k141_89_58 and k141_89_59)
   Rhea 24440, 24441; MetaNetX MNXR102870

69. Salmochelin S4 Fe III transport via ABC system periplasm
   ATP [cytosol] + H2O [cytosol] + Salmochelin-S4-Fe-III [periplasm] => ADP [cytosol] + H+ [cytosol] + Phosphate [cytosol] + Salmochelin-S4-Fe-III [cytosol]
   Genes: k141_42_141 and k141_42_143 and k141_42_144 and k141_42_145
   MetaNetX MNXR104256

70. Salmochelin S4 Fe III reduction Fe III unloading
   Reduced FMN + 2 Salmochelin-S4-Fe-III => 2 Fe2+ + FMN C17H19N4O9P + 4 H+ + 2 Salmochelin-S4  (cytosol)
   MetaNetX MNXR104254

71. Salmochelin S4 transport secretion periplasm
   H+ [periplasm] + Salmochelin-S4 [periplasm] => H+ [cytosol] + Salmochelin-S4 [extracellular space]
   MetaNetX MNXR104261

72. Selenite transport via diffusion, cytosol
   Selenite [extracellular space] <=> Selenite [cytosol]
   Rhea 34891, 34892; MetaNetX MNXR104325

73. Selenatenate transport via ABC system (periplasm)
   ATP [cytosol] + H2O [cytosol] + Selenate [periplasm] => ADP [cytosol] + H+ [cytosol] + Phosphate [cytosol] + Selenate [cytosol]
   Genes: (k141_10_76 and k141_10_78 and k141_116_84) or (k141_127_124 and k141_127_126 and k141_127_127) or (k141_56_124 and k141_56_125 and k141_56_126) or (k141_10_75 and k141_10_76 and k141_10_77 and k141_10_78) or (k141_10_76 and k141_10_77 and k141_10_78 and k141_116_84)

74. Selenate reductase
   Menaquinol 8 + Selenate => H2O + Menaquinone 8 + Selenite  (cytosol)
   Genes: k141_88_104 or (k141_5_22 and k141_5_23) or (k141_5_22 and k141_5_23 and k141_5_24 and k141_5_25)
   Rhea 34939, 34940; MetaNetX MNXR104323

75. Selenate transport via proton symport (periplasm)
   2 H+ [periplasm] + Selenate [periplasm] => 2 H+ [cytosol] + Selenate [cytosol]
   Genes: k141_10_75 and k141_10_76 and k141_10_77 and k141_10_78
   MetaNetX MNXR104328

76. Selenite ABC transporter (periplasm)
   ATP [cytosol] + H2O [cytosol] + Selenite [periplasm] => ADP [cytosol] + H+ [cytosol] + Phosphate [cytosol] + Selenite [cytosol]
   Genes: (k141_10_75 and k141_10_76 and k141_10_77 and k141_10_78) or (k141_10_76 and k141_10_77 and k141_10_78 and k141_116_84)

77. Selenite transport via proton symport (periplasm)
   H+ [periplasm] + Selenite [periplasm] => H+ [cytosol] + Selenite [cytosol]
   Genes: k141_10_75 and k141_10_76 and k141_10_77 and k141_10_78
   MetaNetX MNXR104445

78. Sulfate transport in via proton symport (periplasm to cytoplasm)
   H+ [periplasm] + Sulfate [periplasm] => H+ [cytosol] + Sulfate [cytosol]
   Genes: k141_10_86 or k141_59_30
   Rhea 28574, 28575; MetaNetX MNXR104466

79. Sulfate transport via ABC system (periplasm), EC 3.6.3.25
   ATP [cytosol] + H2O [cytosol] + Sulfate [periplasm] => ADP [cytosol] + H+ [cytosol] + Phosphate [cytosol] + Sulfate [cytosol]
   Genes: (k141_10_76 and k141_10_77 and k141_10_78) or (k141_30_41 and k141_30_42 and k141_30_43) or (k141_10_75 and k141_10_76 and k141_10_77 and k141_10_78) or (k141_10_76 and k141_10_77 and k141_10_78 and k141_116_84)
   Rhea 10192, 10193; MetaNetX MNXR104655

80. Thiosulfate transport via ABC system (periplasm), EC 3.6.3.25
   ATP [cytosol] + H2O [cytosol] + Thiosulfate [periplasm] => ADP [cytosol] + H+ [cytosol] + Phosphate [cytosol] + Thiosulfate [cytosol]
   Genes: (k141_10_76 and k141_10_77 and k141_10_78) or (k141_10_75 and k141_10_76 and k141_10_77 and k141_10_78) or (k141_10_76 and k141_10_77 and k141_10_78 and k141_116_84)
   Rhea 29871, 29872; MetaNetX MNXR104964

81. Cadmium (Cd+2) ABC transporter (periplasm), EC 3.6.3.3, 3.6.3.46
   ATP [cytosol] + Cadmium [cytosol] + H2O [cytosol] => ADP [cytosol] + Cadmium [periplasm] + H+ [cytosol] + Phosphate [cytosol]
   Genes: k141_43_85
   Rhea 12132, 12133; MetaNetX MNXR96495

82. Cadmium (+2) transport in via permease (no H+)
   Cadmium [periplasm] => Cadmium [cytosol]
   Genes: k141_100_35
   Rhea 28707, 28708; MetaNetX MNXR96499

83. Cadmium (Cd+2) transport out via proton antiport (periplasm)
   Cadmium [cytosol] + H+ [periplasm] => Cadmium [periplasm] + H+ [cytosol]
   Genes: k141_116_81 or k141_30_54
   Rhea 28739, 28740; MetaNetX MNXR96497

84. Chloride transport out via proton antiport (2:1) (periplasm)
   2 Chloride [cytosol] + H+ [periplasm] => 2 Chloride [periplasm] + H+ [cytosol]
   Genes: k141_117_318 or k141_5_20
   Rhea 29567, 29568; MetaNetX MNXR96796

85. Chloride ion transport in via diffusion (periplasm)
   Chloride [periplasm] => Chloride [cytosol]
   Genes: k141_5_20

86. Cobalt (Co+2) ABC transporter (periplasm)
   ATP [cytosol] + Co2+ [cytosol] + H2O [cytosol] => ADP [cytosol] + Co2+ [periplasm] + H+ [cytosol] + Phosphate [cytosol]
   Genes: k141_43_85 or (k141_183_71 and k141_88_51)
   Rhea 32779, 32780; MetaNetX MNXR96819

87. Cobalt transport in via permease (no H+)
   Co2+ [periplasm] => Co2+ [cytosol]
   Genes: k141_100_35 or k141_121_33 or k141_140_81
   Rhea 28578, 28579; MetaNetX MNXR96821

88. Cobalt (Co+2) transport out via proton antiport (periplasm)
   Co2+ [cytosol] + H+ [periplasm] => Co2+ [periplasm] + H+ [cytosol]
   Genes: k141_116_81 or k141_30_54
   MetaNetX MNXR96820

89. Cobalt II transport via ABC system periplasm I
   ATP [cytosol] + Co2+ [periplasm] + H2O [cytosol] => ADP [cytosol] + Co2+ [cytosol] + H+ [cytosol] + Phosphate [cytosol]
   Genes: k141_106_51 or k141_88_51 or (k141_183_71 and k141_88_51)
   Rhea 32779, 32780; MetaNetX MNXR96862

90. Potassium ABC transporter (periplasm), EC 3.6.3.10, 3.6.3.12
   ATP [cytosol] + H2O [cytosol] + Potassium [periplasm] => ADP [cytosol] + H+ [cytosol] + Potassium [cytosol] + Phosphate [cytosol]
   Genes: (k141_42_51 and k141_42_52 and k141_42_53) or (k141_42_51 and k141_42_52 and k141_42_53 and k141_42_54)
   Rhea 16777, 16778; MetaNetX MNXR100657

91. Potassium transport out via proton antiport (periplasm)
   H+ [periplasm] + Potassium [cytosol] => H+ [cytosol] + Potassium [periplasm]
   Genes: k141_117_214 or k141_151_27 or k141_189_43 or k141_43_201 or k141_56_16 or k141_59_19 or k141_59_51
   Rhea 29467, 29468; MetaNetX MNXR100939

92. Potassium transport in via proton symport (periplasm)
   H+ [periplasm] + Potassium [periplasm] => H+ [cytosol] + Potassium [cytosol]
   Genes: k141_149_11 or k141_6_9 or k141_89_82 or (k141_121_2 and k141_149_11) or (k141_140_41 and k141_149_11) or (k141_121_2 and k141_140_41 and k141_149_11)
   Rhea 28490, 28491; MetaNetX MNXR100951

93. Manganese (Mn+2) transport out via proton antiport (periplasm)
   H+ [periplasm] + Manganese [cytosol] => H+ [cytosol] + Manganese [periplasm]
   Genes: k141_116_81 or k141_30_54
   MetaNetX MNXR101669

94. Manganese transport in via permease (no H+)
   Manganese [periplasm] => Manganese [cytosol]
   Genes: k141_100_35
   Rhea 28699, 28700; MetaNetX MNXR101670

95. Manganese Mn2 transport via ABC system periplasm, EC 3.6.3.35
   ATP [cytosol] + H2O [cytosol] + Manganese [periplasm] => ADP [cytosol] + H+ [cytosol] + Manganese [cytosol] + Phosphate [cytosol]
   Genes: k141_183_251 or (k141_183_252 and k141_59_88) or (k141_59_87 and k141_59_88 and k141_59_89) or (k141_59_87 and k141_59_88 and k141_59_89 and k141_59_90)
   Rhea 17365, 17366; MetaNetX MNXR101680

96. Nickle (Ni+2) ABC transporter (periplasm), EC 3.6.3.24
   ATP [cytosol] + H2O [cytosol] + Nickel [cytosol] => ADP [cytosol] + H+ [cytosol] + Nickel [periplasm] + Phosphate [cytosol]
   Genes: k141_43_55 or k141_43_56 or k141_43_85
   Rhea 15557, 15558; MetaNetX MNXR101955

97. Nickel (+2) transport in via permease (no H+)
   Nickel [periplasm] => Nickel [cytosol]
   Genes: k141_121_33 or k141_140_81
   Rhea 29831, 29832; MetaNetX MNXR101958

98. Nickle (Ni+2) transport out via proton antiport (periplasm)
   H+ [periplasm] + Nickel [cytosol] => H+ [cytosol] + Nickel [periplasm]
   Genes: k141_116_81 or k141_30_54
   MetaNetX MNXR101956

99. Nickel transport via ABC system (uptake, periplasm), EC 3.6.3.24
   ATP [cytosol] + H2O [cytosol] + Nickel [periplasm] => ADP [cytosol] + H+ [cytosol] + Nickel [cytosol] + Phosphate [cytosol]
   Genes: k141_27_35 or k141_43_59 or (k141_183_71 and k141_88_51) or (k141_43_55 and k141_43_56 and k141_43_57 and k141_43_58 and k141_43_59)
   Rhea 15557, 15558; MetaNetX MNXR101959

100. Nitrite transport in via proton symport, reversible (periplasm)
   H+ [periplasm] + Nitrite [periplasm] => H+ [cytosol] + Nitrite [cytosol]
   Genes: k141_151_96 or k141_15_28 or k141_43_184 or k141_59_11
   MetaNetX MNXR101984

101. Nitrate transport in via nitrite antiport (periplasm)
   Nitrite [cytosol] + Nitrate [periplasm] => Nitrite [periplasm] + Nitrate [cytosol]
   Genes: k141_15_28 or k141_59_11
   Rhea 28743, 28744; MetaNetX MNXR101995

102. Zinc (Zn+2) ABC transporter, efflux (periplasm), EC 3.6.3.5
   ATP [cytosol] + H2O [cytosol] + Zinc [cytosol] => ADP [cytosol] + H+ [cytosol] + Phosphate [cytosol] + Zinc [periplasm]
   Genes: k141_43_85
   Rhea 20621, 20622; MetaNetX MNXR105277

103. Zinc transport in via permease (no H+)
   Zinc [periplasm] => Zinc [cytosol]
   Genes: k141_100_35
   Rhea 29351, 29352; MetaNetX MNXR105280

104. Zinc (Zn+2) transport out via proton antiport (periplasm)
   H+ [periplasm] + Zinc [cytosol] => H+ [cytosol] + Zinc [periplasm]
   Genes: k141_116_81 or k141_30_54
   Rhea 28839, 28840; MetaNetX MNXR105278

105. Zinc (Zn+2) transport via ABC system (periplasm), EC 3.6.3.5
   ATP [cytosol] + H2O [cytosol] + Zinc [periplasm] => ADP [cytosol] + H+ [cytosol] + Phosphate [cytosol] + Zinc [cytosol]
   Genes: k141_183_251 or (k141_183_250 and k141_183_252) or (k141_183_252 and k141_59_88) or (k141_183_250 and k141_183_251 and k141_183_252)
   Rhea 29795, 29796; MetaNetX MNXR105281

Subsystem: Inorganic Ion Transport and Metabolism